EMBL GEMs Acaryochloris marina MBIC11017: Amino Acid Metabolism
Organism: Acaryochloris marina MBIC11017
3 reactions and 4 genes.
The model file names no subsystems; reactions are grouped by the subsystem or pathway that their identifiers have in BiGG, VMH, KEGG or MetaCyc, so a group may be only a fragment of its pathway.

1. Phenylacetate-CoA ligase (indoleacetate) (PACCOAL3)
   ATP + CoA + Indole 3 acetate -> AMP + Diphosphate + S-2-(indol-3-yl)acetyl-CoA  (cytosol)
   Genes: WP_012164853.1

2. PUTA3, EC 1.2.1.88
   L-Glutamate 5-semialdehyde + H2O + NAD+ -> L-Glutamate + 2 H+ + NADH  (cytosol)
   Genes: WP_012167443.1

3. Ornithine transacetylase (ORNTAC), EC 2.3.1.35
   N2-Acetyl-L-ornithine + L-Glutamate <-> N-Acetyl-L-glutamate + Ornithine  (cytosol)
   Genes: WP_012161687.1 or WP_041659428.1